AGORA2 Enterococcus faecalis SF100: Glycine, serine, alanine, and threonine metabolism
Organism: Enterococcus faecalis SF100
10 reactions and 8 genes.

- L-aspartate + ATP => 4-Phospho-L-aspartate + ADP in the cytosol. aspartate kinase, irreversible, encoded by 1158654.3.438.peg.
- L-Aspartate 4-semialdehyde + NADP+ + phosphate <=> 4-Phospho-L-aspartate + H+ + NADPH in the cytosol. aspartate-semialdehyde dehydrogenase (EC 1.2.1.11), encoded by 1158654.3.1197_2.peg.
- S-Aminomethyldihydrolipoylprotein + 5,6,7,8-Tetrahydrofolate => Dihydrolipolprotein + 5,10-Methylenetetrahydrofolate + Ammonium in the cytosol. glycine cleavage complex (EC 2.1.2.10), encoded by UKY_RS16055 and unknown gene.
- Dihydrolipolprotein + NAD+ => H+ + Lipoylprotein + NADH in the cytosol. glycine-cleavage complex (EC 1.8.1.4), encoded by (unknown gene and UKY_RS16055) or (unknown gene and UKY_RS16055 and unknown gene).
- L-serine + 5,6,7,8-Tetrahydrofolate <=> Glycine + H2O + 5,10-Methylenetetrahydrofolate in the cytosol. Glycine Hydroxymethyltransferase, Reversible (EC 2.1.2.1), encoded by 1158654.3.2346.peg.
- L-homoserine + NAD+ <=> L-Aspartate 4-semialdehyde + H+ + NADH in the cytosol. homoserine dehydrogenase (NADH) (EC 1.1.1.3), encoded by 1158654.3.2258.peg.
- L-homoserine + NADP+ <=> L-Aspartate 4-semialdehyde + H+ + NADPH in the cytosol. homoserine dehydrogenase (NADPH) (EC 1.1.1.3), encoded by 1158654.3.2258.peg.
- ATP + L-homoserine => ADP + H+ + O-phosphonato-L-homoserine(2-) in the cytosol. homoserine kinase (EC 2.7.1.39), encoded by 1158654.3.2256_6.peg.
- H2O + O-phosphonato-L-homoserine(2-) => phosphate + L-threonine in the cytosol. Threonine Synthase (EC 4.2.3.1), encoded by 1158654.3.2257.peg.
- Pyruvate + L-serine <=> L-alanine + 3-hydroxypyruvate in the cytosol. serine-pyruvate aminotransferase (EC 2.6.1.51), encoded by UKY_RS18455 and UKY_RS18455.

Genes: 1158654.3.1197_2.peg, 1158654.3.438.peg, UKY_RS16055, 1158654.3.2346.peg, 1158654.3.2258.peg, 1158654.3.2256_6.peg, UKY_RS18455, 1158654.3.2257.peg